A KEGG organism pathway
Organism: Microbacterium sp. XT11 (Prokaryotes > Bacteria > Actinomycetota > Microbacterium)
Projected from a reference pathway through KEGG orthologs, so not all of it need apply to this organism.

Reaction sequence 1 (genes listed for only part of it)
(1) L-Glutamate => L-Glutamyl-tRNA(Glu). tRNA(Glu) + L-Glutamate + ATP <=> L-Glutamyl-tRNA(Glu) + Diphosphate + AMP (R05578, EC 6.1.1.17). Catalysed by glutamyl-tRNA synthetase: AB663_002325.
(2) L-Glutamyl-tRNA(Glu) => (S)-4-Amino-5-oxopentanoate. Reaction R04109. No gene is listed for this step.
(3) (S)-4-Amino-5-oxopentanoate => 5-Aminolevulinate. 5-Aminolevulinate <=> (S)-4-Amino-5-oxopentanoate (R02272, EC 5.4.3.8). Catalysed by glutamate-1-semialdehyde 2,1-aminomutase: AB663_000530.
(4) 5-Aminolevulinate => Porphobilinogen. Reaction R00036. No gene is listed for this step.
(5) Porphobilinogen => Hydroxymethylbilane. 4 Porphobilinogen + H2O <=> Hydroxymethylbilane + 4 Ammonia (R00084, EC 2.5.1.61). Catalysed by hydroxymethylbilane synthase: AB663_000534.
(6) Hydroxymethylbilane => Uroporphyrinogen III. Hydroxymethylbilane <=> Uroporphyrinogen III + H2O (R03165, EC 4.2.1.75). Catalysed by uroporphyrinogen-III synthase: AB663_000531.
(7) Uroporphyrinogen III => Coproporphyrinogen III. Uroporphyrinogen III <=> Coproporphyrinogen III + 4 CO2 (R03197, EC 4.1.1.37). Catalysed by uroporphyrinogen decarboxylase: AB663_000539.
(8) Coproporphyrinogen III => Protoporphyrinogen IX. Reaction R03220 or R06895. No gene is listed for this step.
(9) Protoporphyrinogen IX => Protoporphyrin. Protoporphyrinogen IX + 3 Oxygen <=> Protoporphyrin + 3 Hydrogen peroxide (R03222, EC 1.3.3.4). Catalysed by protoporphyrinogen/coproporphyrinogen III oxidase: AB663_000538.
(10) Protoporphyrin => Heme. Reaction R00310. No gene is listed for this step.

Further reactions
  Uroporphyrinogen III => Precorrin 2. 2 S-Adenosyl-L-methionine + Uroporphyrinogen III <=> 2 S-Adenosyl-L-homocysteine + Precorrin 2 (R03194, EC 2.1.1.107). Catalysed by uroporphyrin-III C-methyltransferase: AB663_000641.
  Coproporphyrinogen III => Coproporphyrin III. Coproporphyrinogen III + 3 Oxygen <=> Coproporphyrin III + 3 Hydrogen peroxide (R04178, EC 1.3.3.15). Catalysed by protoporphyrinogen/coproporphyrinogen III oxidase: AB663_000538.
  Uroporphyrinogen I => Coproporphyrinogen I. Uroporphyrinogen I <=> Coproporphyrinogen I + 4 CO2 (R04972, EC 4.1.1.37). Catalysed by uroporphyrinogen decarboxylase: AB663_000539.
  Heme O => Heme A. Heme O + H2O + 2 Acceptor <=> Heme A + 2 Reduced acceptor (R07412, EC 1.17.99.9). Catalysed by heme a synthase: AB663_002718.

Compounds on the reference map, across all species
L-Glutamate; Heme; Glycine; L-Threonine; Cobamide coenzyme; 5-Aminolevulinate; Bilirubin; Biliverdin; Cytochrome c; Cob(II)alamin; Siroheme; Cob(I)alamin; Porphobilinogen; Aquacob(III)alamin; Hydroxymethylbilane; Uroporphyrinogen III; Protoporphyrinogen IX; Hemoglobin; Chlorophyllide; Protoporphyrin; Precorrin 2; Uroporphyrin III; 4,5-Dioxopentanoate; Cyanocobalamin; Protochlorophyllide; L-Glutamyl-tRNA(Glu); Transferrin[Fe(II)]2; Dimethylbenzimidazole; Transferrin[Fe(III)]2; (R)-1-Aminopropan-2-ol; Coproporphyrinogen III; Aminoimidazole ribotide; Magnesium protoporphyrin; (S)-4-Amino-5-oxopentanoate; D-1-Aminopropan-2-ol O-phosphate; Magnesium protoporphyrin monomethyl ester; N1-(5-Phospho-alpha-D-ribosyl)-5,6-dimethylbenzimidazole; Chlorophyll a; Chlorophyll b; Uroporphyrinogen I; Uroporphyrin I; Coproporphyrinogen I; Coproporphyrin I; Coproporphyrin III; Precorrin 3A; Cobyrinate; Cobinamide; alpha-Ribazole; Coenzyme F430; Sirohydrochlorin; Apoferritin; Apotransferrin; Oxyhemoglobin; Myoglobin; Cytochrome a; Catalase; Peroxidase; (3Z)-Phycocyanobilin; Bilirubin beta-diglucuronide; L-Urobilinogen; I-Urobilinogen; D-Urobilinogen; L-Urobilin; Urobilin; D-Urobilin; Pheophytin a; Bacteriopheophytin; (3Z)-Phycoerythrobilin; (3Z)-Phytochromobilin; Precorrin 6Y; Precorrin 6X; Hydrogenobyrinate; Precorrin 3B; Precorrin 4; Precorrin 8X; Precorrin 5; Hydrogenobyrinate a,c diamide; Cob(II)yrinate a,c diamide; Cob(I)yrinate a,c diamide; Adenosyl cobyrinate a,c diamide; Adenosyl cobyrinate hexaamide; Adenosyl cobinamide; Adenosyl cobinamide phosphate; Adenosine-GDP-cobinamide; Bacteriochlorophyll a; Bacteriochlorophyll b; Cobalt-sirohydrochlorin; Cobalt-precorrin 4; Cobalt-precorrin 6; Cobalt-dihydro-precorrin 6; Cobalt-precorrin 8; 15,16-Dihydrobiliverdin; 13(1)-Hydroxy-magnesium-protoporphyrin IX 13-monomethyl ester; 13(1)-Oxo-magnesium-protoporphyrin IX 13-monomethyl ester; Divinylprotochlorophyllide; Divinyl chlorophyllide a; Divinylchlorophyll a; Zn-Bacteriochlorophyll a; L-Threonine O-3-phosphate; Fe2+; Fe3+; Heme A; Heme O; Cobalt-precorrin 5A; Cobalt-precorrin 5B; Cobalt-precorrin 7; 7(1)-Hydroxychlorophyllide a; Chlorophyllide b; Cobalt-factor III; Pheophorbide a; Red chlorophyll catabolite; Pyropheophorbide a; Primary fluorescent chlorophyll catabolite; 7(1)-Hydroxychlorophyll a; 3-Vinylbacteriochlorophyllide a; 3-Hydroxyethylbacteriochlorophyllide a; 3-Hydroxyethylchlorophyllide a; Bacteriochlorophyllide a; Bacteriochlorophyllide b; 8-Ethyl-12-methyl-3-vinylbacteriochlorophyllide d; Bacteriochlorophyllide d; Bacteriochlorophyllide c; Bacteriochlorophyll d; Bacteriochlorophyll c; Ferritin; 5-Oxo-delta-bilirubin; Geranylgeranyl bacteriochlorophyllide a; Fe-coproporphyrin III; 8,12-Diethyl-3-vinylbacteriochlorophyllide d; 12-Ethyl-8-propyl-3-vinylbacteriochlorophyllide d; 12-Ethyl-8-isobutyl-3-vinylbacteriochlorophyllide d; 8-Ethyl-12-methylbacteriochlorophyllide d; 8,12-Diethylbacteriochlorophyllide d; 12-Ethyl-8-propylbacteriochlorophyllide d; 12-Ethyl-8-isobutylbacteriochlorophyllide d; Geranylgeranyl bacteriochlorophyllide b; Nickel-sirohydrochlorin; Nickel-sirohydrochlorin a,c-diamide; 15,17(3)-Seco-F430-17(3)-acid; Bacteriochlorophyllide e; Biliverdin-IX-delta; Biliverdin-IX-beta; 5-Hydroxybenzimidazole; 12,18-Didecarboxysiroheme; Dihydro-heme d1; Heme d1; 5-Methoxybenzimidazole; 5-Methoxy-6-methylbenzimidazole

This pathway is Porphyrin metabolism - Microbacterium sp. XT11.
KEGG pathway mix00860
Class: Metabolism > Metabolism of cofactors and vitamins

Porphyrins are a group of chemical compounds with the backbone ring structure consisting of four linked pyrrole units. Metal complexes of porphyrins, as well as those of corrinoids with the one-carbon shorter ring structure, play important biological roles. They include iron-containing heme, magnesium-containing chlorophyll, nickel-containing coenzyme F430 and cobalt-containing cobamide (such as vitamin B12 coenzyme) as shown in this map.

Related pathways
  Purine metabolism; Alanine, aspartate and glutamate metabolism; Glycine, serine and threonine metabolism; Riboflavin metabolism
